Methane metabolism in an organism or community that the file does not name
Subsystem of cv_C_griseus (natJimenez/eukaryo_methods), a genome-scale metabolic model of an organism or community that the file does not name. It holds 5 reactions and 10 genes.
The model file names no subsystems; reactions are grouped by the subsystem or pathway that their identifiers have in BiGG, VMH, KEGG or MetaCyc, so a group may be only a fragment of its pathway.

1. Alcohol dehydrogenase (methanol), EC 1.1.1.244
   Methanol + Nicotinamide adenine dinucleotide ⇌ Formaldehyde + H+ + Nicotinamide adenine dinucleotide - reduced  (cytosol)
   Genes: EGW03288_1 or EGW12439_1 or EGW14413_1 or EGW15111_1 or EGW15117_1 or EGW15272_1
   Rhea 19401, 19402; KEGG R00605; MetaNetX MNXR95708

2. Formaldehyde glutathione ligase (spontaneous), EC 4.4.1.22
   Formaldehyde + Reduced glutathione ⇌ Hydroxymethylglutathione  (cytosol)
   Genes: none (spontaneous)
   Rhea 22488, 22489; KEGG R06982; MetaNetX MNXR99239

3. Formaldehyde dehydrogenase, EC 1.1.1.284
   Hydroxymethylglutathione + Nicotinamide adenine dinucleotide ⇌ S-Formylglutathione + H+ + Nicotinamide adenine dinucleotide - reduced  (cytosol)
   Rhea 19985, 19986; KEGG R06983; MetaNetX MNXR99237

4. S-Formylglutathione hydralase, EC 3.1.2.12
   S-Formylglutathione + H2O → Formate + Reduced glutathione + H+  (cytosol)
   Genes: EGW12863_1
   Rhea 14961, 14962; KEGG R00527; MetaNetX MNXR104357

5. Fructose-bisphosphate aldolase, EC 4.1.2.13
   D-Fructose 1,6-bisphosphate ⇌ Dihydroxyacetone phosphate + Glyceraldehyde 3-phosphate  (cytosol)
   Genes: EGW01597_1 or EGW09867_1 or EGW15230_1
   Rhea 14729, 14730; KEGG R01068; MetaNetX MNXR99459